Folate biosynthesis in an organism or community that the file does not name
Subsystem of Ponti (uditakankananonononono/mega27-02-virtual-cell), a genome-scale metabolic model of an organism or community that the file does not name. It holds 3 reactions and 3 genes.
The model file names no subsystems; reactions are grouped by the subsystem or pathway that their identifiers have in BiGG, VMH, KEGG or MetaCyc, so a group may be only a fragment of its pathway.

1. DACL
   4-aminobenzoate-glutamate + H2O + H+ <-> 4-Aminobenzoate + D-Glutamate  (cytosol)
   Genes: CA264_03265

2. Dihydroneopterin aldolase (DHNPA_1)
   Dihydroneopterin -> 2 Amino 4 hydroxy 6 hydroxymethyl 7 8 dihydropteridine + Glycolaldehyde  (cytosol)
   Genes: CA264_10765 or CA264_20655

3. 5,6,7,8-Tetrahydrofolate:NADP+ oxidoreductase (THFOR2), EC 1.5.1.3
   Folate + 2 H+ + 2 NADPH -> 2 NADP+ + 5,6,7,8-Tetrahydrofolate  (cytosol)

Genes: CA264_03265, CA264_10765, CA264_20655